Sulfur metabolism in Campylobacter fetus subsp fetus RC11
Subsystem of EMBL GEMs Campylobacter fetus subsp fetus RC11, a genome-scale metabolic model of Campylobacter fetus subsp fetus RC11. It holds 5 reactions and 1 gene.
The model file names no subsystems; reactions are grouped by the subsystem or pathway that their identifiers have in BiGG, VMH, KEGG or MetaCyc, so a group may be only a fragment of its pathway.

1. Metanesulfonate reductase  NADPH2 (MSULR), EC 1.8.2.2
   3 H2O + 3 NADP+ + Methanethiol ⇌ 4 H+ + Methanesulfonate + 3 NADPH  (cytosol)

2. PAPSSH, EC 3.6.2.2
   H2O + 3'-Phosphoadenylyl sulfate → 2 H+ + Adenosine 3',5'-bisphosphate + Sulfate  (cytosol)

3. Sulfite reductase (menaquinol) periplasmic (SULR2pp)
   3 Menaquinol 8 [cytosol] + 2 H+ [periplasm] + Sulfite [periplasm] → 3 Menaquinone 8 [cytosol] + 3 H2O [periplasm] + Hydrogen sulfide [periplasm]

4. Sulfite reductase (ferredoxin dependent) (SULR3)
   8 H+ + Sulfite + 3 Ferredoxin (reduced form 4:2) → 3 H2O + Hydrogen sulfide + 3 Ferredoxin (oxidized form 4:2)  (cytosol)

5. Sulfite reductase (cytochrome) periplasmic (SULRpp)
   8 H+ + Sulfite + 6 Periplasmic cytochromes c type - reduced → 3 H2O + Hydrogen sulfide + 6 Periplasmic cytochromes c type oxidized  (periplasm)
   Genes: WP_075531484.1